Galactose metabolism in Holdemania massiliensis AP2
Subsystem of EMBL GEMs Holdemania massiliensis AP2, a genome-scale metabolic model of Holdemania massiliensis AP2. It holds 5 reactions and 1 gene.
The model file names no subsystems; reactions are grouped by the subsystem or pathway that their identifiers have in BiGG, VMH, KEGG or MetaCyc, so a group may be only a fragment of its pathway.

- H2O + Lactose-6-phosphate → D-Glucose + D-Galactose 6-phosphate in the cytosol. 6-phospho-beta-galactosidase, encoded by WP_040451969.1.
- D-Galactose 6-phosphate ⇌ D-Tagatose 6-phosphate in the cytosol. Galactose-6-phosphate isomerase, no gene assigned.
- Alpha-D-Galactose 1-phosphate + H+ + UTP ⇌ Diphosphate + UDPgalactose in the cytosol. Galactose 1 phosphate uridylyltransferase (EC 2.7.7.64), no gene assigned.
- H2O + Tryptophanyl-beta-D-glucuronide → D-Glucuronate + H+ + L-Tryptophan in the cytosol. Beta-glucuronidase (tryptophanyl), no gene assigned.
- L-Tryptophan + UDP-D-glucuronate ⇌ UDP + Tryptophanyl-beta-D-glucuronide in the cytosol. Glucuronosyltransferase (tryptophanyl), no gene assigned.